One carbon pool by folate in Pseudomonas aeruginosa
Subsystem of Pseudomonas_aeruginosa_UCBPP-PA14_SEED_model (liaochen1988/Source_code_for_Pseudomonas_Metabolomics_Paper), a genome-scale metabolic model of Pseudomonas aeruginosa. It holds 10 reactions and 7 genes.
The model file names no subsystems; reactions are grouped by the subsystem or pathway that their identifiers have in BiGG, VMH, KEGG or MetaCyc, so a group may be only a fragment of its pathway.

1. 5-methyltetrahydrofolate:NADP+ oxidoreductase (rxn00910_c0), EC 1.5.1.20
   NADP + 5-Methyltetrahydrofolate <=> NADPH + H+ + 5-10-Methylenetetrahydrofolate  (cytosol_0)
   Genes: fig|287.6656.peg.469

2. 5,10-methylenetetrahydrofolate:NADP+ oxidoreductase (rxn00907_c0), EC 1.5.1.5
   NADP + 5-10-Methylenetetrahydrofolate <=> NADPH + 5-10-Methenyltetrahydrofolate  (cytosol_0)
   Genes: fig|287.6656.peg.3446 and fig|287.6656.peg.3446

3. 5,10-Methenyltetrahydrofolate 5-hydrolase(decyclizing) (rxn01211_c0), EC 3.5.4.9
   H2O + 5-10-Methenyltetrahydrofolate <=> H+ + 10-Formyltetrahydrofolate  (cytosol_0)
   Genes: fig|287.6656.peg.3446 and fig|287.6656.peg.3446

4. rxn03005 (rxn03005_c0), EC 2.1.2.2
   2 H+ + Tetrahydrofolate + N-Formyl-GAR <=> H2O + 5-10-Methenyltetrahydrofolate + GAR  (cytosol_0)
   Genes: fig|287.6656.peg.4356

5. S Aminomethyldihydrolipoylprotein 6S tetrahydrofolate aminomethyltransferase ammonia forming (rxn01652_c0), EC 2.1.2.10
   H2O + 5-10-Methenyltetrahydrofolate <=> H+ + 5-Formyltetrahydrofolate  (cytosol_0)
   Genes: fig|287.6656.peg.4356

6. 5-Formyltetrahydrofolate:L-glutamate N-formiminotransferase (rxn02283_c0), EC 2.1.2.5
   L-Glutamate + 5-Formyltetrahydrofolate <=> H+ + Tetrahydrofolate + N-Formyl-L-glutamate  (cytosol_0)
   Genes: fig|287.6656.peg.19

7. 5,6,7,8-Tetrahydrofolate:NADP+ oxidoreductase (rxn00686_c0), EC 1.5.1.3
   NADP + Tetrahydrofolate <=> NADPH + H+ + Dihydrofolate  (cytosol_0)
   Genes: fig|287.6656.peg.1613 or fig|287.6656.peg.385

8. Dihydrofolate:NADP+ oxidoreductase (rxn01602_c0), EC 1.5.1.3
   NADP + Dihydrofolate <=> NADPH + H+ + Folate  (cytosol_0)
   Genes: fig|287.6656.peg.1613 or fig|287.6656.peg.385

9. 5-Formyltetrahydrofolate cyclo-ligase (ADP-forming) (rxn01653_c0), EC 6.3.3.2
   ATP + 5-Formyltetrahydrofolate => ADP + Phosphate + 5-10-Methenyltetrahydrofolate  (cytosol_0)
   Genes: fig|287.6656.peg.5772

10. 5-methyltetrahydrofolate:NAD+ oxidoreductase (rxn04954_c0), EC 1.5.1.20
   NAD + 5-Methyltetrahydrofolate <=> NADH + H+ + 5-10-Methylenetetrahydrofolate  (cytosol_0)
   Genes: fig|287.6656.peg.469

Genes: fig|287.6656.peg.469, fig|287.6656.peg.3446, fig|287.6656.peg.19, fig|287.6656.peg.5772, fig|287.6656.peg.4356, fig|287.6656.peg.1613, fig|287.6656.peg.385